One subsystem of GCA_003697165.2 (dienerlab/2026_strain_course), a genome-scale metabolic model of an organism or community that the file does not name: 4 reactions and 4 genes.

1. 5-Methyltetrahydropteroyltri-L-glutamate:L-homocysteine S-methyltransferase, EC 2.1.1.14
   Homocysteine + 5-Methyltetrahydropteroyltri-L-glutamate → L-Methionine + Tetrahydropteroyltri-L-glutamate  (cytosol)
   Genes: CP033092_2_4473

2. ATP:L-methionine S-adenosyltransferase, EC 2.5.1.6
   H2O + ATP + L-Methionine → PPi + Phosphate + H+ + S-Adenosyl-L-methionine  (cytosol)
   Genes: CP033092_2_4101 or CP033092_2_856

3. 5-methyltetrahydropteroyltri-L-glutamate:L-selenohomocysteine Se-methyltransferase, EC 2.1.1.13
   5-Methyltetrahydropteroyltri-L-glutamate + Selenohomocysteine ⇌ Tetrahydropteroyltri-L-glutamate + Selenomethionine  (cytosol)
   Genes: CP033092_2_4271 or CP033092_2_4473

4. ATP:L-selenomethione S-adenosyltransferase, EC 2.5.1.6
   H2O + ATP + Selenomethionine → PPi + Phosphate + H+ + Se-Adenosylselenomethionine  (cytosol)
   Genes: CP033092_2_4101 or CP033092_2_856

Subsystem: S-adenosyl-L-methionine cycle II